m9-EX_glc_e:7.44Context_Model (extrevaro/e-merlin): tRNA charging
Organism: Pseudomonas putida KT2440
21 reactions and 22 genes.
The model file names no subsystems; reactions are grouped by the subsystem or pathway that their identifiers have in BiGG, VMH, KEGG or MetaCyc, so a group may be only a fragment of its pathway.

reaction | equation | compartment | EC | gene rule | PMID
ARGTRS: Arginyl-tRNA synthetase | ATP C10H12N5O13P3 + L-Arginine + TRNA(Arg) -> AMP C10H12N5O7P + L-Arginyl-tRNA(Arg) + Diphosphate | cytosol | 6.1.1.19 | PP_5089 | -
CYSTRS: Cysteinyl-tRNA synthetase | ATP C10H12N5O13P3 + L-Cysteine + TRNA(Cys) -> AMP C10H12N5O7P + L-Cysteinyl-tRNA(Cys) + Diphosphate | cytosol | 6.1.1.15, 6.1.1.16 | PP_2905 | -
GLNTRS: Glutaminyl-tRNA synthetase | ATP C10H12N5O13P3 + L-Glutamine + TRNA(Gln) -> AMP C10H12N5O7P + L-Glutaminyl-tRNA(Gln) + Diphosphate | cytosol | 6.1.1.18 | PP_2904 | -
GLYTRS: Glycyl-tRNA synthetase | ATP C10H12N5O13P3 + Glycine + TRNA(Gly) -> AMP C10H12N5O7P + Glycyl-tRNA(Gly) + Diphosphate | cytosol | 6.1.1.14 | PP_0060 and PP_0061 | -
HISTRS: Histidyl-tRNA synthetase | ATP C10H12N5O13P3 + L-Histidine + TRNA(His) -> AMP C10H12N5O7P + L-Histidyl-tRNA(His) + Diphosphate | cytosol | 6.1.1.21 | PP_0854 | -
ILETRS: Isoleucyl-tRNA synthetase | ATP C10H12N5O13P3 + L-Isoleucine + TRNA(Ile) -> AMP C10H12N5O7P + L-Isoleucyl-tRNA(Ile) + Diphosphate | cytosol | 6.1.1.5 | PP_0603 | -
LEUTRS: Leucyl-tRNA synthetase | ATP C10H12N5O13P3 + L-Leucine + TRNA(Leu) -> AMP C10H12N5O7P + L-Leucyl-tRNA(Leu) + Diphosphate | cytosol | 6.1.1.4 | PP_4794 | -
LYSTRS: Lysyl-tRNA synthetase | ATP C10H12N5O13P3 + L-Lysine + TRNA(Lys) -> AMP C10H12N5O7P + L-Lysine-tRNA (Lys) + Diphosphate | cytosol | 6.1.1.6 | PP_1496 | -
METTRS: Methionyl-tRNA synthetase | ATP C10H12N5O13P3 + L-Methionine + TRNA(Met) -> AMP C10H12N5O7P + L-Methionyl-tRNA (Met) + Diphosphate | cytosol | 6.1.1.10 | PP_1097 | -
FMETTRS: Methionyl-tRNA formyltransferase | 10-Formyltetrahydrofolate + L-Methionyl-tRNA (Met) -> N-Formylmethionyl-tRNA + H+ + 5,6,7,8-Tetrahydrofolate | cytosol | 2.1.2.9 | PP_0067 | -
PHETRS: Phenylalanyl-tRNA synthetase | ATP C10H12N5O13P3 + L-Phenylalanine + TRNA(Phe) -> AMP C10H12N5O7P + L-Phenylalanyl-tRNA(Phe) + Diphosphate | cytosol | 6.1.1.20 | PP_2469 and PP_2470 | -
PROTRS: Prolyl-tRNA synthetase | ATP C10H12N5O13P3 + L-Proline + TRNA(Pro) -> AMP C10H12N5O7P + Diphosphate + L-Prolyl-tRNA(Pro) | cytosol | 6.1.1.15 | PP_1205 | -
SERTRS: Seryl-tRNA synthetase | ATP C10H12N5O13P3 + TRNA(Ser) + L-Serine -> AMP C10H12N5O7P + Diphosphate + L-Seryl-tRNA(Ser) | cytosol | 6.1.1.11 | PP_4000 | -
SERTRS2: Seryl-tRNA synthetase (selenocystein) | ATP C10H12N5O13P3 + TRNA(SeCys) + L-Serine -> AMP C10H12N5O7P + Diphosphate + L-Seryl-tRNA(Sec) | cytosol | 6.1.1.11 | PP_4000 | -
SELCYSS: Selenocysteine synthase | Selenophosphate + L-Seryl-tRNA(Sec) -> H+ + Phosphate + L-Selenocysteinyl-tRNA(Sec) | cytosol | 2.9.1.1 | PP_0493 | -
THRTRS: Threonyl-tRNA synthetase | ATP C10H12N5O13P3 + TRNA(Thr) + L-Threonine -> AMP C10H12N5O7P + Diphosphate + L-Threonyl-tRNA(Thr) | cytosol | 6.1.1.3 | PP_2465 | -
TRPTRS: Tryptophanyl-tRNA synthetase | ATP C10H12N5O13P3 + TRNA(Trp) + L-Tryptophan -> AMP C10H12N5O7P + Diphosphate + L-Tryptophanyl-tRNA(Trp) | cytosol | 6.1.1.2 | PP_1311 | -
TYRTRS: Tyrosyl-tRNA synthetase | ATP C10H12N5O13P3 + TRNA(Tyr) + L-Tyrosine -> AMP C10H12N5O7P + Diphosphate + L-Tyrosyl-tRNA(Tyr) | cytosol | 6.1.1.1 | PP_0436 | -
VALTRS_copy1: Valyl-tRNA synthetase | ATP C10H12N5O13P3 + TRNA(Val) + L-Valine -> AMP C10H12N5O7P + Diphosphate + L-Valyl-tRNA(Val) | cytosol | 6.1.1.9 | PP_0977 | -
ALATRS: Alanyl-tRNA synthetase | L-Alanine + ATP C10H12N5O13P3 + TRNA(Ala) -> L-Alanyl-tRNA(Ala) + AMP C10H12N5O7P + Diphosphate | cytosol | 6.1.1.7 | PP_4474 | -
ASPTRS: Aspartyl-tRNA synthetase | ATP C10H12N5O13P3 + L-Aspartate + TRNA(Asp) -> L-Aspartyl-tRNA(Asp) + AMP C10H12N5O7P + Diphosphate | cytosol | 6.1.1.12, 6.1.1.23 | PP_1213 | -

Genes: PP_5089, PP_2905, PP_0067, PP_2904, PP_0060, PP_0061, PP_0854, PP_0603, PP_4794, PP_1496, PP_1097, PP_2469, PP_2470, PP_1205, PP_0493, PP_4000, PP_2465, PP_1311, PP_0436, PP_0977, PP_4474, PP_1213